Pathway: Nucleotide excision repair - Pseudomonas sp. CCOS 191
KEGG pathway psec03420
Organism: Pseudomonas sp. CCOS 191 (Prokaryotes > Bacteria > other Gammaproteobacteria > Pseudomonas)
Derived from the reference map by orthology, which does not show that the pathway is active here.
Class: Genetic Information Processing > Replication and repair

Genes:
* mfd (CCOS191_3579): Transcription-repair-coupling factor [K03723; EC 5.6.2.4]
* uvrA (CCOS191_4839): UvrABC system protein A [K03701]
* uvrB (CCOS191_1547): UvrABC system protein B [K03702]
* uvrC (CCOS191_2032): UvrABC system protein C [K03703]
* uvrD (CCOS191_5247): DNA helicase II [K03657; EC 5.6.2.4]
* polA (CCOS191_0080): DNA polymerase I [K02335; EC 2.7.7.7]
* ligA (CCOS191_3695): DNA ligase [K01972; EC 6.5.1.2]
* ligB (CCOS191_0521): DNA ligase B [K01972; EC 6.5.1.2]
* CCOS191_3002: ATP-dependent DNA helicase [K10844; EC 5.6.2.3]
